Path2Models BMID000000141620: Fatty acid elongation
Organism: Streptococcus equi subsp. zooepidemicus
2 reactions and 3 genes.
The model assigns no subsystems; reactions are grouped by the KEGG pathway of their KEGG reaction, so a group may be only a fragment of its pathway. Arrows are two-way because the pipeline did not curate directions.

- CoA + 3-oxohexanoyl-CoA <-> acetyl-CoA(4-) + butanoyl-CoA in the intracellular. butanoyl-CoA:acetyl-CoA C-butanoyltransferase (EC 2.3.1.155, 2.3.1.16, 2.3.1.9), encoded by SZO_05190 or SZO_05710.
- H2O + palmitoyl-CoA <-> H(+) + palmitate + CoA in the intracellular. Palmitoyl-CoA hydrolase (EC 3.1.2.2, 3.1.2.22), encoded by SZO_05720.